Cardiolipin Biosynthesis CL(22:5(4Z,7Z,10Z,13Z,16Z)/20:4(5Z,8Z,11Z,14Z)/22:5(7Z,10Z,13Z,16Z,19Z)/18:0) (SMP0072380, PW073396)

Organism: Mus musculus
Category: Metabolic

Summary:
Cardiolipin (CL) is an important component of the inner mitochondrial membrane where it constitutes about 20% of the total lipid composition. It is essential for the optimal function of numerous enzymes that are involved in mitochondrial energy metabolism (Wikipedia). Cardiolipin biosynthesis occurs mainly in the mitochondria, but there also exists an alternative synthesis route for CDP-diacylglycerol that takes place in the endoplasmic reticulum. This second route may supplement this pathway. All membrane-localized enzymes are coloured dark green in the image. First, dihydroxyacetone phosphate (or glycerone phosphate) from glycolysis is used by the cytosolic enzyme glycerol-3-phosphate dehydrogenase [NAD(+)] to synthesize sn-glycerol 3-phosphate. Second, the mitochondrial outer membrane enzyme glycerol-3-phosphate acyltransferase esterifies an acyl-group to the sn-1 position of sn-glycerol 3-phosphate to form 1-acyl-sn-glycerol 3-phosphate (lysophosphatidic acid or LPA). Third, the enzyme 1-acyl-sn-glycerol-3-phosphate acyltransferase converts LPA into phosphatidic acid (PA or 1,2-diacyl-sn-glycerol 3-phosphate) by esterifying an acyl-group to the sn-2 position of the glycerol backbone. PA is then transferred to the inner mitochondrial membrane to continue cardiolipin synthesis. Fourth, magnesium-dependent phosphatidate cytidylyltransferase catalyzes the conversion of PA into CDP-diacylglycerol. Fifth, CDP-diacylglycerol--glycerol-3-phosphate 3-phosphatidyltransferase synthesizes phosphatidylglycerophosphate (PGP). Sixth, phosphatidylglycerophosphatase and protein-tyrosine phosphatase dephosphorylates PGP to form phosphatidylglycerol (PG). Last, cardiolipin synthase catalyzes the synthesis of cardiolipin by transferring a phosphatidyl group from a second CDP-diacylglycerol to PG. It requires a divalent metal cation cofactor.

Reactions and transport:
1. NADH + Dihydroxyacetone phosphate + Hydrogen Ion => NAD + Glycerol 3-phosphate; enzyme: Glycerol-3-phosphate dehydrogenase [NAD(+)], cytoplasmic (Gpd1)
2. Osbondoyl-CoA + Glycerol 3-phosphate => Coenzyme A + LPA(22:5(4Z,7Z,10Z,13Z,16Z)/0:0); enzyme: Glycerol-3-phosphate acyltransferase 1, mitochondrial (Gpam)
3. Arachidonyl-CoA + LPA(22:5(4Z,7Z,10Z,13Z,16Z)/0:0) => Coenzyme A + PA(22:5(4Z,7Z,10Z,13Z,16Z)/20:4(5Z,8Z,11Z,14Z)); enzyme: 1-acyl-sn-glycerol-3-phosphate acyltransferase epsilon (Agpat5)
4. Transport: PA(22:5(4Z,7Z,10Z,13Z,16Z)/20:4(5Z,8Z,11Z,14Z)) [Mitochondrial Outer Membrane] => PA(22:5(4Z,7Z,10Z,13Z,16Z)/20:4(5Z,8Z,11Z,14Z)) [Mitochondrial Inner Membrane]
5. Cytidine triphosphate + PA(22:5(4Z,7Z,10Z,13Z,16Z)/20:4(5Z,8Z,11Z,14Z)) => CDP-DG(22:5(4Z,7Z,10Z,13Z,16Z)/20:4(5Z,8Z,11Z,14Z)) + Pyrophosphate; enzyme: Phosphatidate cytidylyltransferase 2 (Cds2); EC 2.7.7.41
6. CDP-DG(22:5(4Z,7Z,10Z,13Z,16Z)/20:4(5Z,8Z,11Z,14Z)) + Glycerol 3-phosphate => Cytidine monophosphate + PGP(22:5(4Z,7Z,10Z,13Z,16Z)/20:4(5Z,8Z,11Z,14Z)); enzyme: CDP-diacylglycerol--glycerol-3-phosphate 3-phosphatidyltransferase, mitochondrial (Pgs1); EC 2.7.8.5
7. Water + PGP(22:5(4Z,7Z,10Z,13Z,16Z)/20:4(5Z,8Z,11Z,14Z)) => PG(22:5(4Z,7Z,10Z,13Z,16Z)/20:4(5Z,8Z,11Z,14Z)) + Phosphate; enzyme: Phosphatidylglycerophosphatase and protein-tyrosine phosphatase 1 (Ptpmt1)
8. CDP-DG(22:5(7Z,10Z,13Z,16Z,19Z)/18:0) + PG(22:5(4Z,7Z,10Z,13Z,16Z)/20:4(5Z,8Z,11Z,14Z)) => Cytidine monophosphate + CL(22:5(4Z,7Z,10Z,13Z,16Z)/20:4(5Z,8Z,11Z,14Z)/22:5(7Z,10Z,13Z,16Z,19Z)/18:0); enzyme: Cardiolipin synthase (CMP-forming) (Crls1)

Linked pathways:
Glycolysis via Dihydroxyacetone phosphate

Proteins:
Glycerol-3-phosphate acyltransferase 1, mitochondrial (Gpam, Q61586); Phosphatidylglycerophosphatase and protein-tyrosine phosphatase 1 (Ptpmt1, Q66GT5); CDP-diacylglycerol--glycerol-3-phosphate 3-phosphatidyltransferase, mitochondrial (Pgs1, Q8BHF7); Phosphatidate cytidylyltransferase 2 (Cds2, Q99L43); 1-acyl-sn-glycerol-3-phosphate acyltransferase epsilon (Agpat5, Q9D1E8); Cardiolipin synthase (CMP-forming) (Crls1, Q80ZM8); Glycerol-3-phosphate dehydrogenase [NAD(+)], cytoplasmic (Gpd1, P13707)

Metabolites:
Arachidonyl-CoA; CDP-DG(22:5(4Z,7Z,10Z,13Z,16Z)/20:4(5Z,8Z,11Z,14Z)); CDP-DG(22:5(7Z,10Z,13Z,16Z,19Z)/18:0); CL(22:5(4Z,7Z,10Z,13Z,16Z)/20:4(5Z,8Z,11Z,14Z)/22:5(7Z,10Z,13Z,16Z,19Z)/18:0); Coenzyme A; Cytidine monophosphate; Cytidine triphosphate; Dihydroxyacetone phosphate; Glycerol 3-phosphate; Hydrogen Ion; LPA(22:5(4Z,7Z,10Z,13Z,16Z)/0:0); NAD; NADH; Osbondoyl-CoA; PA(22:5(4Z,7Z,10Z,13Z,16Z)/20:4(5Z,8Z,11Z,14Z)); PG(22:5(4Z,7Z,10Z,13Z,16Z)/20:4(5Z,8Z,11Z,14Z)); PGP(22:5(4Z,7Z,10Z,13Z,16Z)/20:4(5Z,8Z,11Z,14Z)); Phosphate; Pyrophosphate; Water